One subsystem of KBase model GCF_000283655.1, a genome-scale metabolic model of Azospirillum lipoferum 4B: 11 reactions and 11 genes.
The model file names no subsystems; reactions are grouped by the subsystem or pathway that their identifiers have in BiGG, VMH, KEGG or MetaCyc, so a group may be only a fragment of its pathway.

1. CoA:apo-[acyl-carrier-protein] pantetheinephosphotransferase, EC 2.7.8.-, 2.7.8.7
   CoA + apo-ACP ⇌ Adenosine 3-5-bisphosphate + ACP  (cytosol)
   Genes: AZOLI_RS06600

2. ATP:pantothenate 4'-phosphotransferase, EC 2.7.1.33
   ATP + PAN ⇌ ADP + H+ + 4-phosphopantothenate  (cytosol)
   Genes: AZOLI_RS09495

3. (R)-4'-Phosphopantothenate:L-cysteine ligase, EC 6.3.2.5
   CTP + L-Cysteine + 4-phosphopantothenate → PPi + CMP + 2 H+ + (R)-4'-Phosphopantothenoyl-L-cysteine  (cytosol)
   Genes: AZOLI_RS12810

4. N-[(R)-4'-Phosphopantothenoyl]-L-cysteine carboxy-lyase, EC 4.1.1.36
   H+ + (R)-4'-Phosphopantothenoyl-L-cysteine → CO2 + Phosphopantetheine  (cytosol)
   Genes: AZOLI_RS12810

5. ATP:pantetheine-4'-phosphate adenylyltransferase, EC 2.7.7.3
   ATP + Phosphopantetheine ⇌ PPi + Dephospho-CoA  (cytosol)
   Genes: AZOLI_RS05370

6. ATP:dephospho-CoA 3'-phosphotransferase, EC 2.7.1.24
   ATP + Dephospho-CoA → ADP + CoA + H+  (cytosol)
   Genes: AZOLI_RS13250

7. (R)-4'-Phosphopantothenate:L-cysteine ligase, EC 6.3.2.5, 6.3.2.51
   ATP + L-Cysteine + 4-phosphopantothenate → PPi + AMP + 2 H+ + (R)-4'-Phosphopantothenoyl-L-cysteine  (cytosol)
   Genes: AZOLI_RS12810

8. (R)-Pantoate:NADP+ 2-oxidoreductase, EC 1.1.1.169
   NADP + Pantoate ⇌ NADPH + H+ + 2-Dehydropantoate  (cytosol)
   Genes: AZOLI_RS09690 or (AZOLI_RS15155 and AZOLI_RS23365)

9. 5,10-Methylenetetrahydrofolate:3-methyl-2-oxobutanoate hydroxymethyltransferase, EC 2.1.2.11
   H2O + 3-Methyl-2-oxobutanoate + 5-10-Methylenetetrahydrofolate ⇌ Tetrahydrofolate + 2-Dehydropantoate  (cytosol)
   Genes: AZOLI_RS08230

10. 2,3-Dihydroxy-3-methylbutanoate:NADP+ oxidoreductase (isomerizing), EC 1.1.1.86
   NADPH + H+ + ALCTT ⇌ NADP + 2,3-Dihydroxy-isovalerate  (cytosol)
   Genes: AZOLI_RS09690

11. 2,3-Dihydroxy-3-methylbutanoate hydro-lyase, EC 4.2.1.9
   2,3-Dihydroxy-isovalerate → H2O + 3-Methyl-2-oxobutanoate  (cytosol)
   Genes: AZOLI_RS24900 and AZOLI_RS28865

Subsystem: Pantothenate and CoA biosynthesis